notoamide C and D biosynthesis in an organism or community that the file does not name
Subsystem of Prokaryote_Universal (emmamglass/reconstructor), a genome-scale metabolic model of an organism or community that the file does not name. It holds 3 reactions.
The model file names no subsystems; reactions are grouped by the subsystem or pathway that their identifiers have in BiGG, VMH, KEGG or MetaCyc, so a group may be only a fragment of its pathway.

reaction | equation | compartment | EC | gene rule | PMID
rxn40866_c | (3S,8aS)-3-{[6-hydroxy-2-(2-methylbut-3-en-2-yl)-7-(3-methylbut-2-en-1-yl)-1H-indol-3-yl]methyl}hexahydropyrrolo[1,2-a]pyrazine-1,4-dione => 2 H+ + (3S,8aS)-3-{[7,7-dimethyl-2-(2-methylbut-3-en-2-yl)-1,7-dihydropyrano[2,3-g]indol-3-yl]methyl}hexahydropyrrolo[1,2-a]pyrazine-1,4-dione | cytosol | - | - | -
rxn45039_c | NADPH + O2 + H+ + (3S,8aS)-3-{[7,7-dimethyl-2-(2-methylbut-3-en-2-yl)-1,7-dihydropyrano[2,3-g]indol-3-yl]methyl}hexahydropyrrolo[1,2-a]pyrazine-1,4-dione => H2O + NADP + (3S,8aS)-3-{[(3S)-7,7-dimethyl-3-(2-methylbut-3-en-2-yl)-2-oxo-1,2,3,7-tetrahydropyrano[2,3-g]indol-3-yl]methyl}hexahydropyrrolo[1,2-a]pyrazine-1,4-dione | cytosol | - | - | -
rxn46513_c | NADPH + O2 + H+ + (3S,8aS)-3-{[7,7-dimethyl-2-(2-methylbut-3-en-2-yl)-1,7-dihydropyrano[2,3-g]indol-3-yl]methyl}hexahydropyrrolo[1,2-a]pyrazine-1,4-dione => H2O + NADP + (-)-notoamide D | cytosol | - | - | -